AGORA2 Escherichia coli UMNF18: Reactions with no subsystem
Organism: Escherichia coli UMNF18
38 reactions and 12 genes.

reaction | equation | compartment | EC | gene rule | PMID
ATPS4pp: ATP synthase (four protons for one ATP), periplasmatic | ADP [cytosol] + 4 proton [periplasm] + hydrogenphosphate [cytosol] -> ATP [cytosol] + Water [cytosol] + 3 proton [cytosol] | several | - | - | -
CYTBDpp: cytochrome oxidase bd (ubiquinol-8: 2 protons), periplasmatic | 2 proton [cytosol] + 0.5 O2 [cytosol] + Ubiquinol-8 [cytosol] -> Water [cytosol] + 2 proton [periplasm] + Ubiquinone-8 [cytosol] | several | - | - | -
FDH2pp: formate dehydrogenase (quinone-8: 2 protons), periplasmatic | Formate [cytosol] + 3 proton [cytosol] + Ubiquinone-8 [cytosol] -> Carbon dioxide [cytosol] + 2 proton [periplasm] + Ubiquinol-8 [cytosol] | several | - | - | -
FDMO: FMNH2-dependent monooxygenase | Reduced FMN + Isethionic acid + O2 -> FMN + glycolaldehyde + Water + proton + Sulfite | cytosol | 1.14.14.5 | UMNF18_RS21240 | -
FDMO2: FMNH2-dependent monooxygenase (methanesulfonate) | Reduced FMN + methanesulfonate + O2 -> formaldehyde + FMN + Water + proton + Sulfite | cytosol | 1.14.14.34, 1.14.14.5, 1.14.14. | UMNF18_RS21240 | -
FDMO3: FMNH2-dependent monooxygenase (ethanesulfonate) | ethanesulfonate + Reduced FMN + O2 -> Acetaldehyde + FMN + Water + proton + Sulfite | cytosol | - | UMNF18_RS21240 | -
FDMO4: FMNH2-dependent monooxygenase (butanesulfonate) | butanesulfonate + Reduced FMN + O2 -> Butanal + FMN + Water + proton + Sulfite | cytosol | 1.14.14.5 | UMNF18_RS21240 | -
FDMO5: FMN-dependent monooxygenase (hexanesulfonate) | Reduced FMN + hexanesulfonate + O2 -> FMN + Water + proton + hexanal + Sulfite | cytosol | - | UMNF18_RS21240 | -
FDMO6: FMNH2-dependent monooxygenase (sulfoacetate) | Reduced FMN + O2 + sulfoacetate -> FMN + glyoxylate + Water + proton + Sulfite | cytosol | - | UMNF18_RS21240 | -
FRDO: frdo | Reduced ferredoxin + Nicotinamide adenine dinucleotide phosphate -> Oxidized ferredoxin + proton + Nicotinamide adenine dinucleotide phosphate - reduced | cytosol | 1.18.1.2 | UMNF18_RS04340 | -
HYD4: hydrogen:ferredoxin oxidoreductase | Reduced ferredoxin -> Oxidized ferredoxin + Hydrogen | cytosol | 1.12.7.2 | - | -
HYD1pp: hydrogenase (ubiquinone-8: 2 protons), periplasmatic | Hydrogen [cytosol] + 2 proton [cytosol] + Ubiquinone-8 [cytosol] -> 2 proton [periplasm] + Ubiquinol-8 [cytosol] | several | - | - | -
HYD2pp: Hydrogenase (menaquinone8: 2 protons), periplasmatic | Hydrogen [cytosol] + 2 proton [cytosol] + Menaquinone 8 [cytosol] -> 2 proton [periplasm] + Menaquinol 8 [cytosol] | several | - | - | -
CYOmqpp: Cytochrome oxidase, proton pump (Menaquinol), periplasmatic | 4 proton [cytosol] + Menaquinol 8 [cytosol] + 0.5 O2 [cytosol] -> Water [cytosol] + 4 proton [periplasm] + Menaquinone 8 [cytosol] | several | - | - | -
NADH10: NADH dehydrogenase (menaquinone-8 & 0 protons) | proton + Menaquinone 8 + Nicotinamide adenine dinucleotide - reduced -> Menaquinol 8 + Nicotinamide adenine dinucleotide | cytosol | 1.6.5.3 | UMNF18_RS20085 | -
CYTBD2pp: cytochrome oxidase bd (menaquinol-8: 2 protons), periplasmatic | 2 proton [cytosol] + Menaquinol 8 [cytosol] + 0.5 O2 [cytosol] -> Water [cytosol] + 2 proton [periplasm] + Menaquinone 8 [cytosol] | several | - | - | -
bio1 | 0.0079397 10-Formyltetrahydrofolate + 0.0079397 2-Demethylmenaquinone 8 + 0.0079397 5-Methyltetrahydrofolate + 0.0079397 acyl carrier protein + 0.0018061 Peptidoglycan polymer (n subunits) + 0.0079397 Adenosylcobalamin + 0.26756 L-alanine + 0.0079397 S-Adenosyl-L-methionine + 0.1934 L-arginine + 0.14833 L-asparagine + 0.14833 L-aspartate + 41.2914 ATP + 0.0079397 calcium(2+) + 0.0079397 Chloride + 0.0085871 cardiolipin (tetraoctadecanoyl, n-C18:0) + 0.0085871 cardiolipin (14-methyl-hexadecanoyl, anteiso-C17) + 0.0085871 cardiolipin (15-methyl-hexadecanoyl, iso-C17) + 0.0079397 Coenzyme A + 0.0079397 Co2+ + 0.025039 core oligosaccharide lipid A + 0.026124 CTP + 0.0079397 Cu2+ + 0.056954 L-cysteine + 0.013275 dATP + 0.013598 dCTP + 0.013598 dGTP + DNA replication + 0.02504 dTDP-L-rhamnose + 0.013275 dTTP + 0.0079397 Flavin adenine dinucleotide oxidized + 0.0079397 Fe2+ + 0.0079397 Fe3+ + 0.261 L-glutamine + 0.261 L-glutamate + 0.40933 Glycine + 0.0079397 Reduced glutathione + 0.042403 GTP + 41.257 proton + 0.081948 L-histidine + 0.27043 L-isoleucine + 0.0079397 potassium + 0.02504 KDO(2)-lipid IV(A) with laurate + 0.34746 L-leucine + 0.3237 L-lysine + 0.1135 L-methionine + 0.0079397 magnesium + 0.0079397 Mn2+ + 0.0079397 Menaquinone 8 + 0.0079397 Nicotinamide adenine dinucleotide + 0.0079397 Nicotinamide adenine dinucleotide phosphate + 0.0085871 phosphatidylethanolamine (dioctadecanoyl, n-C18:0) + 0.0085871 Phosphatidylethanolamine (14-methyl-hexadecanoyl, anteiso-C17) + 0.0085871 Phosphatidylethanolamine (15-methyl-hexadecanoyl, iso-C17) + 0.0085871 Phosphatidylglycerol (dioctadecanoyl, n-C18:0) + 0.0085871 Phosphatidylglycerol (14-methyl-hexadecanoyl, anteiso-C17) + 0.0085871 Phosphatidylglycerol (15-methyl-hexadecanoyl, iso-C17) + 0.17619 L-phenylalanine + 0.0079397 Protoheme + 0.16103 L-proline + Protein biosynthesis + 0.0079397 Putrescine + 0.0079397 Pyridoxal 5-phosphate + 0.0079397 Ubiquinone-8 + 0.0079397 Riboflavin + RNA transcription + 0.21675 L-serine + 0.0079397 Siroheme + 0.0079397 sulfate + 0.0079397 Spermidine + 0.0079397 5,6,7,8-Tetrahydrofolate + 0.0079397 Thiamine diphosphate + 0.18684 L-threonine + 0.054496 L-tryptophan + 0.11104 L-tyrosine + 0.0018061 Undecaprenyl diphosphate + 0.028225 UTP + 0.30772 L-valine + 0.0079397 Zinc -> 0.0072242 Peptidoglycan polymer (n-1 subunits) + 41.257 ADP + 0.0079397 apoprotein + Produced biomass + 0.0079397 Cobinamide + 0.0079397 5,6-Dimethylbenzimidazole + 45.354 Water + 41.2491 hydrogenphosphate + 0.18489 Diphosphate | cytosol | - | - | -
DMSOR1: Dimethyl sulfoxide reductase (Menaquinol 8) | Dimethyl sulfoxide + Menaquinol 8 -> Dimethyl sulfide + Water + Menaquinone 8 | cytosol | 1.8.5.3 | UMNF18_RS21490 and UMNF18_RS21480 and UMNF18_RS21485 | -
DMSORmqpp: Dimethyl sulfoxide reductase (Menaquinol), periplasmatic | Dimethyl sulfoxide [periplasm] + Menaquinol 8 [cytosol] -> Dimethyl sulfide [periplasm] + Water [periplasm] + Menaquinone 8 [cytosol] | several | - | - | -
NO2rPmqpp: Ammonia-forming cytochrome c nitrite reductase, periplasmic (Menaquinol), periplasmatic | 2 proton [periplasm] + 3 Menaquinol 8 [cytosol] + Nitrite [periplasm] -> 2 Water [periplasm] + 3 Menaquinone 8 [cytosol] + Ammonium [periplasm] | several | - | - | -
NO3R2pp: Nitrate reductase (Menaquinol-8), periplasmatic | 2 proton [cytosol] + Menaquinol 8 [cytosol] + Nitrate [cytosol] -> Water [cytosol] + 2 proton [periplasm] + Menaquinone 8 [cytosol] + Nitrite [cytosol] | several | - | - | -
NTRIR2x: nitrite Reductase (NADH) | 5 proton + 3 Nicotinamide adenine dinucleotide - reduced + Nitrite -> 2 Water + 3 Nicotinamide adenine dinucleotide + Ammonium | cytosol | 1.7.1.15 | 1050617.5.4196_50.peg | -
NTRIR2y: Nitrite reductase (NADP) | 5 proton + 3 Nicotinamide adenine dinucleotide phosphate - reduced + Nitrite -> 2 Water + 3 Nicotinamide adenine dinucleotide phosphate + Ammonium | cytosol | 1.7.1.4 | 1050617.5.4196_50.peg | -
NTRIR5: Cytochrome c nitrite reductase | 6 Ferricytochrome c + 2 Water + Ammonium <-> 6 Ferrocytochrome C + 8 proton + Nitrite | cytosol | 1.7.2.2 | UMNF18_RS03605 | -
NO3rPmqpp: Respiratory nitrate reductase, periplasmic (Menaquinol), periplasmatic | Menaquinol 8 [cytosol] + Nitrate [periplasm] -> Water [periplasm] + Menaquinone 8 [cytosol] + Nitrite [periplasm] | several | - | - | -
NO2rPuqpp: Ammonia-forming cytochrome c nitrite reductase, periplasmic (Ubiquinol), periplasmatic | 2 proton [periplasm] + Nitrite [periplasm] + 3 Ubiquinol-8 [cytosol] -> 2 Water [periplasm] + Ammonium [periplasm] + 3 Ubiquinone-8 [cytosol] | several | - | - | -
TMAOR1: Trimethylamine N-oxide reductase (menaquinol 8) | proton + Menaquinol 8 + Trimethylamine N-oxide -> Water + Menaquinone 8 + trimethylamine | cytosol | 1.6.6.9 | UMNF18_RS21480 and UMNF18_RS21490 and UMNF18_RS21485 | -
TMAOR1epp: Trimethylamine N-oxide reductase menaquinol 8 (extracellular) irreversible, periplasmatic | proton [periplasm] + Menaquinol 8 [cytosol] + Trimethylamine N-oxide [periplasm] -> Water [periplasm] + Menaquinone 8 [cytosol] + trimethylamine [periplasm] | several | - | - | -
TMAOR2epp: Trimethylamine N-oxide reductase demethylmenaquinol 8 (extracellular), periplasmatic | 2-Demethylmenaquinol 8 [cytosol] + proton [periplasm] + Trimethylamine N-oxide [periplasm] <-> 2-Demethylmenaquinone 8 [cytosol] + Water [periplasm] + trimethylamine [periplasm] | several | - | - | -
HYD3: Hydrogenase (Demethylmenaquinone-8: 2 protons) | 2-Demethylmenaquinone 8 + Hydrogen -> 2-Demethylmenaquinol 8 | cytosol | 1.12.99.6 | (UMNF18_RS08860 or UMNF18_RS20720) and (UMNF18_RS20715 or UMNF18_RS08875) | -
DMSOR2: Dimethyl sulfoxide reductase (Demethylmenaquinol 8) | 2-Demethylmenaquinol 8 + Dimethyl sulfoxide -> 2-Demethylmenaquinone 8 + Dimethyl sulfide + Water | cytosol | 1.8.5.3 | UMNF18_RS21485 and UMNF18_RS21480 and UMNF18_RS21490 | -
NADH9: NADH dehydrogenase (demethylmenaquinone-8 & 0 protons) | 2-Demethylmenaquinone 8 + proton + Nicotinamide adenine dinucleotide - reduced -> 2-Demethylmenaquinol 8 + Nicotinamide adenine dinucleotide | cytosol | 1.6.5.3 | UMNF18_RS20085 | -
DMSORdmqpp: Dimethyl sulfoxide reductase (2-demethylmenaquinone), periplasmatic | 2-Demethylmenaquinol 8 [cytosol] + Dimethyl sulfoxide [periplasm] -> 2-Demethylmenaquinone 8 [cytosol] + Dimethyl sulfide [periplasm] + Water [periplasm] | several | - | - | -
TMAOR2: Trimethylamine N-oxide reductase (demethylmenaquinol 8) | 2-Demethylmenaquinol 8 + proton + Trimethylamine N-oxide -> 2-Demethylmenaquinone 8 + Water + trimethylamine | cytosol | 1.6.6.9 | UMNF18_RS21485 and UMNF18_RS21490 and UMNF18_RS21480 | -
NADH5: NADH dehydrogenase (ubiquinone-8 ) | proton + Nicotinamide adenine dinucleotide - reduced + Ubiquinone-8 -> Nicotinamide adenine dinucleotide + Ubiquinol-8 | cytosol | 1.6.5.3 | UMNF18_RS20085 | -
NADH6pp: NADH dehydrogenase (ubiquinone-8 & 3.5 protons), periplasmatic | 4.5 proton [cytosol] + Nicotinamide adenine dinucleotide - reduced [cytosol] + Ubiquinone-8 [cytosol] -> 3.5 proton [periplasm] + Nicotinamide adenine dinucleotide [cytosol] + Ubiquinol-8 [cytosol] | several | - | - | -
NO3R1pp: Nitrate reductase (Ubiquinol-8), periplasmatic | 2 proton [cytosol] + Nitrate [cytosol] + Ubiquinol-8 [cytosol] -> Water [cytosol] + 2 proton [periplasm] + Nitrite [cytosol] + Ubiquinone-8 [cytosol] | several | - | - | -
NO3rPuqpp: Respiratory nitrate reductase, periplasmic (Ubiquinol), periplasmatic | Nitrate [periplasm] + Ubiquinol-8 [cytosol] -> Water [periplasm] + Nitrite [periplasm] + Ubiquinone-8 [cytosol] | several | - | - | -